Citrate cycle (TCA cycle) in an organism or community that the file does not name
Subsystem of allFastcore_output (diCenzo-GC/Tn-Core), a genome-scale metabolic model of an organism or community that the file does not name. It holds 12 reactions and 10 genes.
The model file names no subsystems; reactions are grouped by the subsystem or pathway that their identifiers have in BiGG, VMH, KEGG or MetaCyc, so a group may be only a fragment of its pathway.

1. Isocitrate:NADP+ oxidoreductase (decarboxylating) (rxn01387_c0), EC 1.1.1.42
   NADP + Isocitrate ⇌ H+ + NADPH + Oxalosuccinate  (cytosol)
   Genes: smc00480
   Note: PROTEIN_ASSOCIATION:icd;KEGG_RID:R01899;PROTEIN_CLASS:1.1.1.42

2. Oxalosuccinate:NADP+ oxidoreductase (decarboxylating) (rxn00199_c0), EC 1.1.1.42, 4.1.1.-
   H+ + Oxalosuccinate → CO2 + 2-Oxoglutarate  (cytosol)
   Genes: smc00480
   Note: PROTEIN_ASSOCIATION:icd;KEGG_RID:R00268;PROTEIN_CLASS:1.1.1.42

3. 2-Oxoglutarate:Thiamin diphosphate 2-oxidoreductase(decarboxylating (rxn00441_c0), EC 1.2.4.2
   H+ + 2-Oxoglutarate + TPP → CO2 + 3-Carboxy-1-hydroxypropyl-ThPP  (cytosol)
   Genes: smc02482
   Note: PROTEIN_ASSOCIATION:sucA;KEGG_RID:R00621;PROTEIN_CLASS:1.2.4.2

4. 3-Carboxy-1-hydroxypropyl-ThPP:lipoamde (rxn02376_c0), EC 1.2.4.2
   Lipoamide + 3-Carboxy-1-hydroxypropyl-ThPP → TPP + S-Succinyldihydrolipoamide  (cytosol)
   Genes: smc02482
   Note: PROTEIN_ASSOCIATION:sucA;KEGG_RID:R03316;PROTEIN_CLASS:1.2.4.2

5. succinyl-CoA:enzyme N6-(dihydrolipoyl)lysine S-succinyltransferase (rxn01872_c0), EC 2.3.1.61
   Dihydrolipoamide + Succinyl-CoA ⇌ CoA + S-Succinyldihydrolipoamide  (cytosol)
   Genes: smc02483 and smc02482
   Note: PROTEIN_ASSOCIATION:(sucB and sucA);KEGG_RID:R02570;PROTEIN_CLASS:2.3.1.61

6. (S)-malate:NAD+ oxidoreductase (rxn00248_c0), EC 1.1.1.299, 1.1.1.37
   NAD + L-Malate ⇌ H+ + NADH + Oxaloacetate  (cytosol)
   Genes: smc02479
   Note: PROTEIN_ASSOCIATION:mdh;KEGG_RID:R00342;PROTEIN_CLASS:1.1.1.37

7. Citrate oxaloacetate-lyase ((pro-3S)-CH2COO- -> acetyl-CoA) (rxn00256_c0), EC 2.3.3.1, 2.3.3.16, 2.3.3.3
   Acetyl-CoA + H2O + Oxaloacetate → H+ + CoA + Citrate  (cytosol)
   Genes: smc02087
   Note: PROTEIN_ASSOCIATION:gltA;KEGG_RID:R00351;PROTEIN_CLASS:2.3.3.1

8. citrate hydro-lyase (rxn00974_c0), EC 4.2.1.3, 4.2.1.4
   Citrate ⇌ H2O + cis-Aconitate  (cytosol)
   Genes: smc03846
   Note: PROTEIN_ASSOCIATION:acnA;KEGG_RID:R01325;PROTEIN_CLASS:4.2.1.3

9. isocitrate hydro-lyase (rxn01388_c0), EC 4.2.1.3
   Isocitrate ⇌ H2O + cis-Aconitate  (cytosol)
   Genes: smc03846
   Note: PROTEIN_ASSOCIATION:acnA;KEGG_RID:R01900;PROTEIN_CLASS:4.2.1.3

10. Pyruvate:carbon-dioxide ligase (ADP-forming) (rxn00250_c0), EC 6.4.1.1
   ATP + H2CO3 + Pyruvate ⇌ H+ + ADP + Phosphate + Oxaloacetate  (cytosol)
   Genes: smc03895
   Note: PROTEIN_ASSOCIATION:pyc;KEGG_RID:R00344;PROTEIN_CLASS:6.4.1.1

11. (S)-Malate hydro-lyase (rxn00799_c0), EC 4.2.1.2
   L-Malate ⇌ Fumarate + H2O  (cytosol)
   Genes: smc00149
   Note: PROTEIN_ASSOCIATION:fumC;KEGG_RID:R01082;PROTEIN_CLASS:4.2.1.2

12. Succinate:CoA ligase (ADP-forming) (rxn00285_c0), EC 6.2.1.5
   ATP + CoA + Succinate ⇌ ADP + Phosphate + Succinyl-CoA  (cytosol)
   Genes: smc02480 and smc02481
   Note: PROTEIN_ASSOCIATION:(sucC and sucD);KEGG_RID:R00405;PROTEIN_CLASS:6.2.1.4

Genes: smc00480, smc02479, smc03846, smc02482, smc00149, smc02087, smc02480, smc02481, smc03895, smc02483